One carbon pool by folate in Limosilactobacillus reuteri
Subsystem of Lactobacillus reuteri strain KLR2001 (Tjmoutinho/Lactobacillus), a genome-scale metabolic model of Limosilactobacillus reuteri. It holds 9 reactions and 6 genes.
The model file names no subsystems; reactions are grouped by the subsystem or pathway that their identifiers have in BiGG, VMH, KEGG or MetaCyc, so a group may be only a fragment of its pathway.

reaction | equation | compartment | EC | gene rule | PMID
rxn00907_c: 5,10-methylenetetrahydrofolate:NADP+ oxidoreductase | NADP + 5-10-Methylenetetrahydrofolate <=> NADPH + 5-10-Methenyltetrahydrofolate | cytosol | 1.5.1.5 | 1598_._293_._peg_._1899 and 1598_._293_._peg_._1899 | -
rxn01211_c: 5,10-Methenyltetrahydrofolate 5-hydrolase(decyclizing) | H2O + 5-10-Methenyltetrahydrofolate <=> H+ + 10-Formyltetrahydrofolate | cytosol | 3.5.4.9 | 1598_._293_._peg_._765 or (1598_._293_._peg_._1899 and 1598_._293_._peg_._1899) | -
rxn00690_c: Formate:tetrahydrofolate ligase (ADP-forming) | ATP + Formate + Tetrahydrofolate <=> ADP + Phosphate + 10-Formyltetrahydrofolate | cytosol | 6.3.4.3 | 1598_._293_._peg_._765 | -
rxn03005_c: rxn03005 | 2 H+ + Tetrahydrofolate + N-Formyl-GAR <=> H2O + 5-10-Methenyltetrahydrofolate + GAR | cytosol | 2.1.2.2 | 1598_._293_._peg_._777 | -
rxn01652_c: S-Aminomethyldihydrolipoylprotein:(6S)-tetrahydrofolate aminomethyltransferase (ammonia-forming) | H2O + 5-10-Methenyltetrahydrofolate <=> H+ + 5-Formyltetrahydrofolate | cytosol | 2.1.2.10 | 1598_._293_._peg_._777 | -
rxn02283_c: 5-Formyltetrahydrofolate:L-glutamate N-formiminotransferase | L-Glutamate + 5-Formyltetrahydrofolate <=> H+ + Tetrahydrofolate + N-Formyl-L-glutamate | cytosol | 2.1.2.5 | 1598_._293_._peg_._1887 | -
rxn00686_c: 5,6,7,8-Tetrahydrofolate:NADP+ oxidoreductase | NADP + Tetrahydrofolate <=> NADPH + H+ + Dihydrofolate | cytosol | 1.5.1.3 | 1598_._293_._peg_._2125 | -
rxn01602_c: Dihydrofolate:NADP+ oxidoreductase | NADP + Dihydrofolate <=> NADPH + H+ + Folate | cytosol | 1.5.1.3 | 1598_._293_._peg_._2125 | -
rxn01653_c: 5-Formyltetrahydrofolate cyclo-ligase (ADP-forming) | ATP + 5-Formyltetrahydrofolate => ADP + Phosphate + 5-10-Methenyltetrahydrofolate | cytosol | 6.3.3.2 | 1598_._293_._peg_._1927 | -